Pathway: Fructose and mannose metabolism - Rhodococcus sp. JVH1
KEGG pathway rhoj00051
Organism: Rhodococcus sp. JVH1 (Prokaryotes > Bacteria > Actinomycetota > Rhodococcus)
Projected from a reference pathway through KEGG orthologs, so not all of it need apply to this organism.
Only part of this genome's gene assignments is listed here.
Class: Metabolism > Carbohydrate metabolism

[GDP-Man biosynthesis, Fru-6P => GDP-Man (module M01000, complete in this genome)]
1) D-Fructose 6-phosphate <=> D-Mannose 6-phosphate. D-Mannose 6-phosphate <=> D-Fructose 6-phosphate (R00772, EC 5.3.1.8). Catalysed by mannose-6-phosphate isomerase: manA (JVH1_04715).
2) D-Mannose 6-phosphate <=> D-Mannose 1-phosphate (R01818, EC 5.4.2.8). Catalysed by phosphomannomutase: JVH1_04725, JVH1_05040.
3) D-Mannose 1-phosphate => GDP-mannose. Reaction R00885.

[Further reactions]
D-Fructose => D-Fructose 6-phosphate. ATP + D-Fructose <=> ADP + D-Fructose 6-phosphate (R00760, EC 2.7.1.4). Catalysed by fructokinase: JVH1_22860.
D-Fructose 6-phosphate => D-Fructose 1,6-bisphosphate. ATP + D-Fructose 6-phosphate <=> ADP + D-Fructose 1,6-bisphosphate (R00756, EC 2.7.1.11). Catalysed by 6-phosphofructokinase 2: JVH1_37330; ATP-dependent phosphofructokinase / diphosphate-dependent phosphofructokinase: JVH1_03900.
D-Fructose 1,6-bisphosphate => D-Fructose 6-phosphate. D-Fructose 1,6-bisphosphate + H2O <=> D-Fructose 6-phosphate + Orthophosphate (R00762, EC 3.1.3.11). Catalysed by fructose-1,6-bisphosphatase II: glpX (JVH1_02650), glpX (JVH1_07025).
D-Fructose 6-phosphate <=> D-Fructose 1,6-bisphosphate. Diphosphate + D-Fructose 6-phosphate <=> Orthophosphate + D-Fructose 1,6-bisphosphate (R00764, EC 2.7.1.90). Catalysed by ATP-dependent phosphofructokinase / diphosphate-dependent phosphofructokinase: JVH1_03900.
D-Fructose 1,6-bisphosphate <=> D-Glyceraldehyde 3-phosphate. D-Fructose 1,6-bisphosphate <=> Glycerone phosphate + D-Glyceraldehyde 3-phosphate (R01068, EC 4.1.2.13). Catalysed by fructose-bisphosphate aldolase, class II: fbaA (JVH1_08710).
D-Glyceraldehyde 3-phosphate <=> Glycerone phosphate (R01015, EC 5.3.1.1). Catalysed by triosephosphate isomerase (TIM): tpiA (JVH1_00590).
D-Fructose 1-phosphate <=> Glycerone phosphate + D-Glyceraldehyde (R02568, EC 4.1.2.13). Catalysed by fructose-bisphosphate aldolase, class II: fbaA.
D-Fructose 1-phosphate => D-Fructose 1,6-bisphosphate. ATP + D-Fructose 1-phosphate <=> ADP + D-Fructose 1,6-bisphosphate (R13203, EC 2.7.1.56). Catalysed by 1-phosphofructokinase: pfkB (JVH1_02085).
D-Fructose => D-Fructose 1-phosphate. Protein N(pi)-phospho-L-histidine + D-Fructose <=> Protein histidine + D-Fructose 1-phosphate (R03232, EC 2.7.1.202). Catalysed by fructose PTS system EIIBC or EIIC component: JVH1_02090.
L-Rhamnose <=> L-Rhamnulose (R02437, EC 5.3.1.14). Catalysed by L-rhamnose isomerase / sugar isomerase: rhaI (JVH1_16010).
L-Rhamnulose => L-Rhamnulose 1-phosphate. ATP + L-Rhamnulose <=> ADP + L-Rhamnulose 1-phosphate (R03014, EC 2.7.1.5). Catalysed by rhamnulokinase: JVH1_15995.
2-Dehydro-3-deoxy-L-rhamnonate => 2,4-Diketo-3-deoxy-L-fuconate. 2-Dehydro-3-deoxy-L-rhamnonate + NAD+ <=> 2,4-Diketo-3-deoxy-L-fuconate + NADH + H+ (R11339, EC 1.1.1.401). Catalysed by 2-dehydro-3-deoxy-L-rhamnonate dehydrogenase (NAD+): JVH1_28050.
D-Sorbitol <=> D-Fructose. D-Sorbitol + NAD+ <=> D-Fructose + NADH + H+ (R00875, EC 1.1.1.14). Catalysed by L-iditol 2-dehydrogenase: JVH1_22870.
D-Allose 6-phosphate <=> D-Allulose 6-phosphate (R09030, EC 5.3.1.6). Catalysed by ribose 5-phosphate isomerase B: JVH1_30460.
L-Fucose => L-Fucono-1,5-lactone. L-Fucose + NAD+ <=> L-Fucono-1,5-lactone + NADH + H+ (R08926, EC 1.1.1.122). Catalysed by D-threo-aldose 1-dehydrogenase: JVH1_25250.
Mannitol <=> D-Fructose. Mannitol + NAD+ <=> D-Fructose + NADH + H+ (R00868, EC 1.1.1.67). Catalysed by mannitol 2-dehydrogenase: JVH1_22865.

[Modules complete in this genome]
GDP-Man biosynthesis, Fru-6P => GDP-Man (M01000)
